Limonene and pinene degradation in Pseudomonas aeruginosa
Subsystem of Pseudomonas_aeruginosa_M55212_SEED_model (liaochen1988/Source_code_for_Pseudomonas_Metabolomics_Paper), a genome-scale metabolic model of Pseudomonas aeruginosa. It holds 3 reactions and 2 genes.
The model file names no subsystems; reactions are grouped by the subsystem or pathway that their identifiers have in BiGG, VMH, KEGG or MetaCyc, so a group may be only a fragment of its pathway.

- H2O + NAD + trans-2-Methyl-5-isopropylhexa-2,5-dienal <=> NADH + 2 H+ + trans-2-Methyl-5-isopropylhexa-2,5-dienoic acid in the cytosol_0. trans-2-Methyl-5-isopropylhexa-2,5-dienal dehydrogenase (EC 1.2.1.-), encoded by fig|287.6624.peg.2053.
- H2O + NAD + cis-2-Methyl-5-isopropylhexa-2,5-dienal <=> NADH + 2 H+ + cis-2-Methyl-5-isopropylhexa-2,5-dienoic acid in the cytosol_0. cis-2-Methyl-5-isopropylhexa-2,5-dienal dehydrogenase (EC 1.2.1.-), encoded by fig|287.6624.peg.2053.
- H2O + 3-Isopropylbut-3-enoyl-CoA <=> CoA + 2 H+ + 3-Isopropylbut-3-enoic acid in the cytosol_0. 3-Isopropylbut-3-enoyl-CoA thioesterase (EC 3.1.2.-), encoded by fig|287.6624.peg.1482.